A KEGG organism pathway
Organism: Paraprevotella clara (Prokaryotes > Bacteria > Bacteroidota > Paraprevotella) (part 2 of 2)
Genes are placed on KEGG's reference pathway by orthology. The organism may not use every step.

Further reactions:
- ADP-glucose <=> Amylose. ADP-glucose + Amylose <=> ADP + Amylose (R02421, EC 2.4.1.21). Catalysed by starch synthase: PC1C4_27020.
- Amylose <=> Starch (R02110, EC 2.4.1.18). Catalysed by 1,4-alpha-glucan branching enzyme: PC1C4_21870.
- L-Arogenate <=> L-Phenylalanine. L-Arogenate <=> L-Phenylalanine + H2O + CO2 (R00691, EC 4.2.1.51). Catalysed by prephenate dehydratase: PC1C4_12130.
- trans,trans-Farnesyl diphosphate <=> di-trans,poly-cis-Undecaprenyl diphosphate. trans,trans-Farnesyl diphosphate + 8 Isopentenyl diphosphate <=> di-trans,poly-cis-Undecaprenyl diphosphate + 8 Diphosphate (R06447, EC 2.5.1.31). Catalysed by undecaprenyl diphosphate synthase: PC1C4_03680.
- trans,trans-Farnesyl diphosphate <=> all-trans-Octaprenyl diphosphate. trans,trans-Farnesyl diphosphate + 5 Isopentenyl diphosphate <=> all-trans-Octaprenyl diphosphate + 5 Diphosphate (R09248, EC 2.5.1.90). Catalysed by octaprenyl-diphosphate synthase: PC1C4_07250.
- Acyl-carrier protein + Malonyl-CoA <=> Malonyl-[acyl-carrier protein]. Malonyl-CoA + Acyl-carrier protein <=> CoA + Malonyl-[acyl-carrier protein] (R01626, EC 2.3.1.39). Catalysed by [acyl-carrier-protein] S-malonyltransferase: PC1C4_22950.
- Acetyl-CoA <=> Malonyl-CoA. ATP + Acetyl-CoA + HCO3- <=> ADP + Orthophosphate + Malonyl-CoA (R00742, EC 6.4.1.2). Catalysed by acetyl-CoA carboxylase, biotin carboxylase subunit: PC1C4_25130.
- Acetate <=> Acetyl-CoA. ATP + Acetate + CoA <=> AMP + Diphosphate + Acetyl-CoA (R00235, EC 6.2.1.1). Catalysed by acetyl-CoA synthetase: PC1C4_17000.
- cis-beta-D-Glucosyl-2-hydroxycinnamate <=> cis-2-Hydroxycinnamate. cis-beta-D-Glucosyl-2-hydroxycinnamate + H2O <=> cis-2-Hydroxycinnamate + D-Glucose (R04998, EC 3.2.1.21). Catalysed by beta-glucosidase: PC1C4_04340, PC1C4_12830, PC1C4_29720, PC1C4_29730, PC1C4_29760.
- Malonyl-CoA <=> Dodecanoyl-[acyl-carrier protein]. Malonyl-CoA + Acetyl-CoA <=> Dodecanoyl-[acyl-carrier protein] (R11671). Catalysed by 3-oxoacyl-[acyl-carrier protein] reductase: PC1C4_05550, PC1C4_19800; enoyl-[acyl-carrier protein] reductase I: PC1C4_19630; [acyl-carrier-protein] S-malonyltransferase: PC1C4_22950.
- L-Aspartate <=> Oxaloacetate. L-Aspartate + 2-Oxoglutarate <=> Oxaloacetate + L-Glutamate (R00355, EC 2.6.1.1). Catalysed by aspartate aminotransferase: PC1C4_09680, PC1C4_19360.
- Oxaloacetate <=> Phosphoenolpyruvate. ATP + Oxaloacetate <=> ADP + Phosphoenolpyruvate + CO2 (R00341, EC 4.1.1.49). Catalysed by phosphoenolpyruvate carboxykinase (ATP): pckA (PC1C4_04850).
- Pyruvate <=> Phosphoenolpyruvate. ATP + Pyruvate <=> ADP + Phosphoenolpyruvate (R00200, EC 2.7.1.40). Catalysed by pyruvate kinase: PC1C4_03290.
- Pyruvate <=> Acetyl-CoA. 2 Reduced ferredoxin + Acetyl-CoA + CO2 + 2 H+ <=> 2 Oxidized ferredoxin + Pyruvate + CoA (R01196, EC 1.2.7.1, 1.2.7.11). Catalysed by 2-oxoglutarate/2-oxoacid ferredoxin oxidoreductase subunit alpha: PC1C4_04880, PC1C4_24010; 2-oxoglutarate/2-oxoacid ferredoxin oxidoreductase subunit beta: PC1C4_04870, PC1C4_24030; pyruvate-ferredoxin/flavodoxin oxidoreductase: PC1C4_12770.
- L-Tyrosine <=> 3-(4-Hydroxyphenyl)pyruvate. L-Tyrosine + 2-Oxoglutarate <=> 3-(4-Hydroxyphenyl)pyruvate + L-Glutamate (R00734, EC 2.6.1.1, 2.6.1.9). Catalysed by aspartate aminotransferase: PC1C4_09680, PC1C4_19360; histidinol-phosphate aminotransferase: hisC.
- Dimethylallyl diphosphate <=> tRNA containing 6-isopentenyladenosine. Dimethylallyl diphosphate + tRNA adenine <=> Diphosphate + tRNA containing 6-isopentenyladenosine (R01122, EC 2.5.1.75). Catalysed by tRNA dimethylallyltransferase: miaA2 (PC1C4_27090), miaA1 (PC1C4_29620).
- Dimethylallyl diphosphate <=> 1-Hydroxy-2-methyl-2-butenyl 4-diphosphate. Dimethylallyl diphosphate + 2 Oxidized ferredoxin + H2O <=> 1-Hydroxy-2-methyl-2-butenyl 4-diphosphate + 2 Reduced ferredoxin + 2 H+ (R08210, EC 1.17.7.4). Catalysed by 4-hydroxy-3-methylbut-2-en-1-yl diphosphate reductase: ispH.
- 2-Oxoglutarate <=> Succinyl-CoA. 2 Reduced ferredoxin + Succinyl-CoA + CO2 + 2 H+ <=> 2 Oxidized ferredoxin + 2-Oxoglutarate + CoA (R01197, EC 1.2.7.11, 1.2.7.3). Catalysed by 2-oxoglutarate/2-oxoacid ferredoxin oxidoreductase subunit alpha: PC1C4_04880, PC1C4_24010; 2-oxoglutarate/2-oxoacid ferredoxin oxidoreductase subunit beta: PC1C4_04870, PC1C4_24030; 2-oxoglutarate ferredoxin oxidoreductase subunit delta: PC1C4_24000; 2-oxoglutarate ferredoxin oxidoreductase subunit gamma: PC1C4_24040.
- L-Glutamate <=> 2-Oxoglutarate. 2 L-Glutamate + NADP+ <=> L-Glutamine + 2-Oxoglutarate + NADPH + H+ (R00114, EC 1.4.1.13). Catalysed by glutamate synthase (NADPH) large chain: PC1C4_13440; glutamate synthase (NADPH) small chain: PC1C4_13430, PC1C4_27430.
- L-Glutamate <=> L-Glutamyl 5-phosphate. ATP + L-Glutamate <=> ADP + L-Glutamyl 5-phosphate (R00239, EC 2.7.2.11). Catalysed by glutamate 5-kinase: proB (PC1C4_12330).
- N-Acetyl-L-glutamate <=> N-Acetyl-L-glutamate 5-phosphate. ATP + N-Acetyl-L-glutamate <=> ADP + N-Acetyl-L-glutamate 5-phosphate (R02649, EC 2.7.2.8). Catalysed by acetylglutamate kinase: argB (PC1C4_09080).
- 3-Phospho-D-glycerate <=> 3-Phospho-D-glyceroyl phosphate. ATP + 3-Phospho-D-glycerate <=> ADP + 3-Phospho-D-glyceroyl phosphate (R01512, EC 2.7.2.3). Catalysed by phosphoglycerate kinase: pgk (PC1C4_18130).
- 3-Phospho-D-glycerate <=> 3-Phosphonooxypyruvate. 3-Phospho-D-glycerate + NAD+ <=> 3-Phosphonooxypyruvate + NADH + H+ (R01513, EC 1.1.1.95). Catalysed by D-3-phosphoglycerate dehydrogenase / 2-oxoglutarate reductase: PC1C4_22860.
- L-Serine <=> Pyruvate. L-Serine <=> Pyruvate + Ammonia (R00220, EC 4.3.1.17, 4.3.1.19). Catalysed by L-serine dehydratase: PC1C4_15920; threonine dehydratase: PC1C4_23150.
- L-Serine <=> O-Phospho-L-serine. O-Phospho-L-serine + H2O <=> L-Serine + Orthophosphate (R00582, EC 3.1.3.3). Catalysed by phosphoserine phosphatase: PC1C4_23010.
- O-Phospho-L-serine <=> 3-Phosphonooxypyruvate. O-Phospho-L-serine + 2-Oxoglutarate <=> 3-Phosphonooxypyruvate + L-Glutamate (R04173, EC 2.6.1.52). Catalysed by phosphoserine aminotransferase: serC (PC1C4_22870).
- L-Cystathionine <=> L-Homocysteine. L-Cystathionine + H2O <=> L-Homocysteine + Ammonia + Pyruvate (R01286, EC 4.4.1.13). Catalysed by cysteine-S-conjugate beta-lyase: PC1C4_25210.
- L-Homocysteine <=> L-Methionine. 5-Methyltetrahydrofolate + L-Homocysteine <=> Tetrahydrofolate + L-Methionine (R00946, EC 2.1.1.13). Catalysed by 5-methyltetrahydrofolate--homocysteine methyltransferase: PC1C4_16670.
- 2-(2'-Methylthio)ethylmalic acid <=> 3-(2'-Methylthio)ethylmalic acid (R08620, EC 4.2.1.170). Catalysed by 3-isopropylmalate/(R)-2-methylmalate dehydratase large subunit: leuC.
- 2-Oxo-5-methylthiopentanoic acid <=> Homomethionine. 2-Oxo-5-methylthiopentanoic acid + L-Amino acid <=> Homomethionine + 2-Oxo acid (R08622, EC 2.6.1.-). Catalysed by branched-chain amino acid aminotransferase: PC1C4_11370.
- 2-Phospho-D-glycerate <=> Phosphoenolpyruvate. 2-Phospho-D-glycerate <=> Phosphoenolpyruvate + H2O (R00658, EC 4.2.1.11). Catalysed by enolase 1/2/3: eno (PC1C4_15150).
- 2-Phospho-D-glycerate <=> 3-Phospho-D-glycerate (R01518, EC 5.4.2.12). Catalysed by 2,3-bisphosphoglycerate-independent phosphoglycerate mutase: gpmI (PC1C4_08130); 2,3-bisphosphoglycerate-independent phosphoglycerate mutase: PC1C4_11880.
- Ammonia <=> L-Glutamine. L-Glutamine + H2O <=> L-Glutamate + Ammonia (R00256, EC 6.3.5.5). Catalysed by carbamoyl-phosphate synthase large subunit: PC1C4_25090, PC1C4_25750; carbamoyl-phosphate synthase small subunit: carA.
- L-Proline <=> (S)-1-Pyrroline-5-carboxylate. L-Proline + NAD+ <=> (S)-1-Pyrroline-5-carboxylate + NADH + H+ (R01248, EC 1.5.1.2). Catalysed by pyrroline-5-carboxylate reductase: proC (PC1C4_12320).
- L-Proline <=> (S)-1-Pyrroline-5-carboxylate. L-Proline + NADP+ <=> (S)-1-Pyrroline-5-carboxylate + NADPH + H+ (R01251, EC 1.5.1.2). Catalysed by pyrroline-5-carboxylate reductase: proC.
- CDP-diacylglycerol <=> Phosphatidylserine. CDP-diacylglycerol + L-Serine <=> CMP + Phosphatidylserine (R01800, EC 2.7.8.8). Catalysed by CDP-diacylglycerol---serine O-phosphatidyltransferase: PC1C4_10290.
- Phosphatidylserine <=> Phosphatidylethanolamine. Phosphatidylserine <=> Phosphatidylethanolamine + CO2 (R02055, EC 4.1.1.65). Catalysed by phosphatidylserine decarboxylase: psd (PC1C4_10300).
- Phosphatidate <=> CDP-diacylglycerol. CTP + Phosphatidate <=> Diphosphate + CDP-diacylglycerol (R01799, EC 2.7.7.41). Catalysed by phosphatidate cytidylyltransferase: PC1C4_10720.
- Phosphatidate <=> 1-Acyl-sn-glycerol 3-phosphate. Phosphatidate + CoA <=> 1-Acyl-sn-glycerol 3-phosphate + Acyl-CoA (R02241, EC 2.3.1.51). Catalysed by 1-acyl-sn-glycerol-3-phosphate acyltransferase: PC1C4_15470.
- ADP <=> ATP. ATP + NDP <=> ADP + Nucleoside triphosphate (R00331, EC 2.7.4.6). Catalysed by nucleoside-diphosphate kinase: PC1C4_01310.
- L-Glutamate 5-semialdehyde <=> L-Glutamyl 5-phosphate. L-Glutamate 5-semialdehyde + Orthophosphate + NADP+ <=> L-Glutamyl 5-phosphate + NADPH + H+ (R03313, EC 1.2.1.41). Catalysed by glutamate-5-semialdehyde dehydrogenase: proA (PC1C4_12340).
- N-Acetyl-L-glutamate 5-semialdehyde <=> N-Acetyl-L-glutamate 5-phosphate. N-Acetyl-L-glutamate 5-semialdehyde + Orthophosphate + NADP+ <=> N-Acetyl-L-glutamate 5-phosphate + NADPH + H+ (R03443, EC 1.2.1.38). Catalysed by N-acetyl-gamma-glutamyl-phosphate reductase: argC (PC1C4_12300).
- sn-Glycerol 3-phosphate <=> Glycerone phosphate. sn-Glycerol 3-phosphate + NAD+ <=> Glycerone phosphate + NADH + H+ (R00842, EC 1.1.1.94). Catalysed by glycerol-3-phosphate dehydrogenase (NAD(P)+): PC1C4_14920.
- sn-Glycerol 3-phosphate <=> Glycerone phosphate. sn-Glycerol 3-phosphate + NADP+ <=> Glycerone phosphate + NADPH + H+ (R00844, EC 1.1.1.94). Catalysed by glycerol-3-phosphate dehydrogenase (NAD(P)+): PC1C4_14920.
- D-Ribulose 5-phosphate <=> D-Xylulose 5-phosphate (R01529, EC 5.1.3.1). Catalysed by ribulose-phosphate 3-epimerase: PC1C4_30010.
- 2-Polyprenyl-6-methoxy-1,4-benzoquinone <=> 2-Polyprenyl-3-methyl-6-methoxy-1,4-benzoquinone. 2-Polyprenyl-6-methoxy-1,4-benzoquinone + S-Adenosyl-L-methionine <=> 2-Polyprenyl-3-methyl-6-methoxy-1,4-benzoquinone + S-Adenosyl-L-homocysteine (R08774). Catalysed by demethylmenaquinone methyltransferase / 2-methoxy-6-polyprenyl-1,4-benzoquinol methylase: menG.
- D-Fructose 6-phosphate <=> D-Fructose 1,6-bisphosphate. ATP + D-Fructose 6-phosphate <=> ADP + D-Fructose 1,6-bisphosphate (R00756, EC 2.7.1.11). Catalysed by 6-phosphofructokinase 1: pfkA (PC1C4_13940).
- D-Fructose 1,6-bisphosphate <=> Glycerone phosphate + D-Glyceraldehyde 3-phosphate (R01068, EC 4.1.2.13). Catalysed by fructose-bisphosphate aldolase, class II: PC1C4_29270.
- D-Glyceraldehyde 3-phosphate <=> 3-Phospho-D-glyceroyl phosphate. D-Glyceraldehyde 3-phosphate + Orthophosphate + NAD+ <=> 3-Phospho-D-glyceroyl phosphate + NADH + H+ (R01061, EC 1.2.1.12). Catalysed by glyceraldehyde 3-phosphate dehydrogenase (phosphorylating): PC1C4_27100.
- D-Glyceraldehyde 3-phosphate + D-Fructose 6-phosphate <=> D-Erythrose 4-phosphate + D-Xylulose 5-phosphate. D-Fructose 6-phosphate + D-Glyceraldehyde 3-phosphate <=> D-Erythrose 4-phosphate + D-Xylulose 5-phosphate (R01067, EC 2.2.1.1). Catalysed by transketolase: PC1C4_19870.
- D-Glyceraldehyde 3-phosphate + Sedoheptulose 7-phosphate <=> D-Xylulose 5-phosphate + D-Ribose 5-phosphate. Sedoheptulose 7-phosphate + D-Glyceraldehyde 3-phosphate <=> D-Ribose 5-phosphate + D-Xylulose 5-phosphate (R01641, EC 2.2.1.1). Catalysed by transketolase: PC1C4_19870.
- D-Ribose 5-phosphate <=> 5-Phospho-alpha-D-ribose 1-diphosphate. ATP + D-Ribose 5-phosphate <=> AMP + 5-Phospho-alpha-D-ribose 1-diphosphate (R01049, EC 2.7.6.1). Catalysed by ribose-phosphate pyrophosphokinase: PC1C4_20790.
- D-Ribose 5-phosphate <=> D-Ribulose 5-phosphate (R01056, EC 5.3.1.6). Catalysed by ribose 5-phosphate isomerase B: PC1C4_19860.
- D-Fructose 6-phosphate <=> D-Fructose 1,6-bisphosphate. D-Fructose 1,6-bisphosphate + H2O <=> D-Fructose 6-phosphate + Orthophosphate (R00762, EC 3.1.3.11). Catalysed by fructose-1,6-bisphosphatase III: fbp (PC1C4_24800).
- D-Fructose 6-phosphate <=> D-Fructose 1,6-bisphosphate. Diphosphate + D-Fructose 6-phosphate <=> Orthophosphate + D-Fructose 1,6-bisphosphate (R00764, EC 2.7.1.90). Catalysed by diphosphate-dependent phosphofructokinase: pfp (PC1C4_21340).
- Indole <=> L-Tryptophan. L-Serine + Indole <=> L-Tryptophan + H2O (R00674, EC 4.2.1.20). Catalysed by tryptophan synthase alpha chain: trpA; tryptophan synthase beta chain: trpB; tryptophan synthase beta chain: PC1C4_12250.
- meso-2,6-Diaminoheptanedioate <=> L-2-Amino-6-oxoheptanedioate. meso-2,6-Diaminoheptanedioate + NADP+ + H2O <=> L-2-Amino-6-oxoheptanedioate + Ammonia + NADPH + H+ (R02755, EC 1.4.1.16). Catalysed by diaminopimelate dehydrogenase: PC1C4_06600.
- L-Arginine <=> Agmatine. L-Arginine <=> Agmatine + CO2 (R00566, EC 4.1.1.19). Catalysed by arginine decarboxylase: speA (PC1C4_09090).
- Agmatine <=> N1-[(S)-3-amino-3-carboxypropyl]agmatine. N1-[(S)-3-amino-3-carboxypropyl]agmatine + NADP+ + H2O <=> Agmatine + L-Aspartate 4-semialdehyde + NADPH + H+ (R13291, EC 1.5.1.55). Catalysed by carboxyaminopropylagmatine dehydrogenase: PC1C4_14230.
- N1-[(S)-3-amino-3-carboxypropyl]agmatine <=> N1-(3-Aminopropyl)agmatine. N1-[(S)-3-amino-3-carboxypropyl]agmatine <=> N1-(3-Aminopropyl)agmatine + CO2 (R13284, EC 4.1.1.127). Catalysed by carboxyaminopropylagmatine decarboxylase: PC1C4_24770.
- Propanoyl-CoA <=> (S)-Methylmalonyl-CoA. ATP + Propanoyl-CoA + HCO3- <=> ADP + Orthophosphate + (S)-Methylmalonyl-CoA (R01859, EC 6.4.1.3). Catalysed by propionyl-CoA carboxylase beta subunit: PC1C4_25150.
- (S)-Malate <=> Fumarate. (S)-Malate <=> Fumarate + H2O (R01082, EC 4.2.1.2). Catalysed by fumarate hydratase, class I: PC1C4_10150.
- D-Glucose 1-phosphate <=> alpha-D-Glucose 6-phosphate (R00959, EC 5.4.2.2). Catalysed by phosphoglucomutase: PC1C4_24850.
- alpha-D-Glucose 6-phosphate <=> beta-D-Glucose 6-phosphate (R02739, EC 5.3.1.9). Catalysed by glucose-6-phosphate isomerase: pgi (PC1C4_14910).
- beta-D-Glucose 6-phosphate <=> D-Glucono-1,5-lactone 6-phosphate. beta-D-Glucose 6-phosphate + NADP+ <=> D-Glucono-1,5-lactone 6-phosphate + NADPH + H+ (R02736, EC 1.1.1.363, 1.1.1.49). Catalysed by glucose-6-phosphate 1-dehydrogenase: zwf (PC1C4_10530).
- D-Glucono-1,5-lactone 6-phosphate <=> 6-Phospho-D-gluconate. D-Glucono-1,5-lactone 6-phosphate + H2O <=> 6-Phospho-D-gluconate (R02035, EC 3.1.1.31). Catalysed by 6-phosphogluconolactonase: PC1C4_10540.
- 6-Phospho-D-gluconate <=> D-Ribulose 5-phosphate. 6-Phospho-D-gluconate + NADP+ <=> D-Ribulose 5-phosphate + CO2 + NADPH + H+ (R01528, EC 1.1.1.44). Catalysed by 6-phosphogluconate dehydrogenase: PC1C4_10520.
- 6-Phospho-D-gluconate <=> D-Ribulose 5-phosphate. 6-Phospho-D-gluconate + NAD+ <=> D-Ribulose 5-phosphate + CO2 + NADH + H+ (R10221, EC 1.1.1.343). Catalysed by 6-phosphogluconate dehydrogenase: PC1C4_10520.
- beta-D-Glucose 6-phosphate <=> D-Glucono-1,5-lactone 6-phosphate. beta-D-Glucose 6-phosphate + NAD+ <=> D-Glucono-1,5-lactone 6-phosphate + NADH + H+ (R10907, EC 1.1.1.363). Catalysed by glucose-6-phosphate 1-dehydrogenase: zwf.
- alpha-D-Glucose 6-phosphate <=> beta-D-Fructose 6-phosphate (R02740, EC 5.3.1.9). Catalysed by glucose-6-phosphate isomerase: pgi.
- alpha-D-Glucose 6-phosphate <=> D-Fructose 6-phosphate (R13199, EC 5.3.1.9). Catalysed by glucose-6-phosphate isomerase: pgi.
- D-Glucose 1-phosphate <=> D-Glucose 6-phosphate (R08639, EC 5.4.2.2). Catalysed by phosphoglucomutase: PC1C4_24850.
- D-Glucose 6-phosphate <=> D-Glucose. ATP + D-Glucose <=> ADP + D-Glucose 6-phosphate (R00299, EC 2.7.1.2). Catalysed by glucokinase: PC1C4_23310.
- D-Glucose 6-phosphate <=> D-Fructose 6-phosphate (R00771, EC 5.3.1.9). Catalysed by glucose-6-phosphate isomerase: pgi.
- 1D-myo-Inositol 3-phosphate <=> myo-Inositol. 1D-myo-Inositol 3-phosphate + H2O <=> myo-Inositol + Orthophosphate (R01187, EC 3.1.3.25). Catalysed by myo-inositol-1(or 4)-monophosphatase: PC1C4_21850.
- Starch <=> D-Glucose 1-phosphate. Starch + Orthophosphate <=> Amylose + D-Glucose 1-phosphate (R02111, EC 2.4.1.1). Catalysed by glycogen phosphorylase: PC1C4_20770; 4-alpha-glucanotransferase: PC1C4_25770.
- Starch <=> Maltose + Dextrin. Starch <=> Dextrin + Maltose (R02112, EC 3.2.1.1). Catalysed by alpha-amylase: PC1C4_27040.
- Maltodextrin <=> Maltose. Maltodextrin + H2O <=> Maltose (R11262, EC 3.2.1.1). Catalysed by alpha-amylase: PC1C4_27040.
- L-Homoserine <=> O-Succinyl-L-homoserine. Succinyl-CoA + L-Homoserine <=> CoA + O-Succinyl-L-homoserine (R01777, EC 2.3.1.46). Catalysed by homoserine O-succinyltransferase/O-acetyltransferase: metA (PC1C4_11690).
- Succinate <=> Fumarate. Quinone + Succinate <=> Hydroquinone + Fumarate (R02164, EC 1.3.5.1). Catalysed by succinate dehydrogenase flavoprotein subunit: sdhA (PC1C4_07370); succinate dehydrogenase iron-sulfur subunit: PC1C4_07380; succinate dehydrogenase cytochrome b subunit: PC1C4_07360.
- L-Threonine <=> 2-Oxobutanoate. L-Threonine <=> 2-Oxobutanoate + Ammonia (R00996, EC 4.3.1.19). Catalysed by threonine dehydratase: PC1C4_23150.
- Penicillin <=> Penicilloic acid. Penicillin + H2O <=> Penicilloic acid (R06363, EC 3.5.2.6). Catalysed by beta-lactamase class A: PC1C4_04510, PC1C4_12720, PC1C4_13290.
- Aminofructose 6-phosphate <=> Iminoerythrose 4-phosphate. Aminofructose 6-phosphate + D-Ribose 5-phosphate <=> Iminoerythrose 4-phosphate + Sedoheptulose 7-phosphate (R06590, EC 2.2.1.1). Catalysed by transketolase: PC1C4_19870.
- AMP <=> ADP. ATP + AMP <=> 2 ADP (R00127, EC 2.7.4.3). Catalysed by adenylate kinase: adk (PC1C4_29230).
- IMP <=> 1-(5'-Phosphoribosyl)-5-formamido-4-imidazolecarboxamide. IMP + H2O <=> 1-(5'-Phosphoribosyl)-5-formamido-4-imidazolecarboxamide (R01127, EC 3.5.4.10). Catalysed by phosphoribosylaminoimidazolecarboxamide formyltransferase / IMP cyclohydrolase: PC1C4_29180.
- IMP <=> Xanthosine 5'-phosphate. IMP + NAD+ + H2O <=> Xanthosine 5'-phosphate + NADH + H+ (R01130, EC 1.1.1.205). Catalysed by IMP dehydrogenase: guaB (PC1C4_00790).
- Xanthosine 5'-phosphate <=> Xanthine. Xanthosine 5'-phosphate + Diphosphate <=> Xanthine + 5-Phospho-alpha-D-ribose 1-diphosphate (R02142, EC 2.4.2.22, 2.4.2.8). Catalysed by hypoxanthine phosphoribosyltransferase: PC1C4_29240; xanthine phosphoribosyltransferase: xpt (PC1C4_15670).
- Xanthosine 5'-phosphate <=> Xanthosine. Xanthosine 5'-phosphate + H2O <=> Xanthosine + Orthophosphate (R02719, EC 3.1.3.5). Catalysed by 5'-nucleotidase: PC1C4_09600; 5'/3'-nucleotidase: surE (PC1C4_10700).
- Xanthosine <=> Xanthine. Xanthosine + Orthophosphate <=> Xanthine + alpha-D-Ribose 1-phosphate (R02297, EC 2.4.2.1). Catalysed by purine-nucleoside phosphorylase: PC1C4_05690.
- L-Asparagine <=> L-Aspartate. ATP + L-Aspartate + Ammonia <=> AMP + Diphosphate + L-Asparagine (R00483, EC 6.3.1.1). Catalysed by aspartate--ammonia ligase: asnA (PC1C4_30220).
- L-Asparagine <=> L-Aspartate. L-Asparagine + H2O <=> L-Aspartate + Ammonia (R00485, EC 3.5.1.1). Catalysed by L-asparaginase: PC1C4_17040.
- Sulfate <=> Adenylyl sulfate. ATP + Sulfate <=> Diphosphate + Adenylyl sulfate (R00529, EC 2.7.7.4). Catalysed by sulfate adenylyltransferase subunit 1: cysN (PC1C4_25050); sulfate adenylyltransferase subunit 2: cysD (PC1C4_25060).
- L-Asparagine <=> L-Aspartate. ATP + L-Aspartate + L-Glutamine + H2O <=> AMP + Diphosphate + L-Asparagine + L-Glutamate (R00578, EC 6.3.5.4). Catalysed by asparagine synthase (glutamine-hydrolysing): asnB (PC1C4_13420).
- N-Acetylornithine <=> L-Ornithine. N-Acetylornithine + H2O <=> Acetate + L-Ornithine (R00669, EC 3.5.1.16). Catalysed by acetylornithine deacetylase: PC1C4_08500.
- Ethanol <=> Acetaldehyde. Ethanol + NAD+ <=> Acetaldehyde + NADH + H+ (R00754, EC 1.1.1.1). Catalysed by alcohol dehydrogenase: PC1C4_24740.
- 5-Phosphoribosylamine <=> 5-Phospho-alpha-D-ribose 1-diphosphate. 5-Phosphoribosylamine + Diphosphate + L-Glutamate <=> L-Glutamine + 5-Phospho-alpha-D-ribose 1-diphosphate + H2O (R01072, EC 2.4.2.14). Catalysed by amidophosphoribosyltransferase: PC1C4_25110, PC1C4_28240.
- L-Leucine <=> 4-Methyl-2-oxopentanoate. L-Leucine + 2-Oxoglutarate <=> 4-Methyl-2-oxopentanoate + L-Glutamate (R01090, EC 2.6.1.42). Catalysed by branched-chain amino acid aminotransferase: PC1C4_11370.
- alpha-D-Glucose <=> beta-D-Glucose (R01602, EC 5.1.3.3). Catalysed by aldose 1-epimerase: PC1C4_15190, PC1C4_19930, PC1C4_19960.
- beta-D-Glucose <=> beta-D-Glucose 6-phosphate. ATP + beta-D-Glucose <=> ADP + beta-D-Glucose 6-phosphate (R01600, EC 2.7.1.2). Catalysed by glucokinase: PC1C4_23310.
- alpha-D-Glucose <=> alpha-D-Glucose 6-phosphate. ATP + alpha-D-Glucose <=> ADP + alpha-D-Glucose 6-phosphate (R01786, EC 2.7.1.2). Catalysed by glucokinase: PC1C4_23310.
- N-Acetylornithine <=> N-Acetyl-L-glutamate 5-semialdehyde. N-Acetylornithine + 2-Oxoglutarate <=> N-Acetyl-L-glutamate 5-semialdehyde + L-Glutamate (R02283, EC 2.6.1.11). Catalysed by acetylornithine/N-succinyldiaminopimelate aminotransferase: argD (PC1C4_12310).
- Prunasin <=> Mandelonitrile. Prunasin + H2O <=> Mandelonitrile + D-Glucose (R02558, EC 3.2.1.21). Catalysed by beta-glucosidase: PC1C4_04340, PC1C4_12830, PC1C4_29720, PC1C4_29730, PC1C4_29760.
- Prunasin <=> Amygdalin. Prunasin + D-Glucose <=> Amygdalin + H2O (R02985, EC 3.2.1.21). Catalysed by beta-glucosidase: PC1C4_04340, PC1C4_12830, PC1C4_29720, PC1C4_29730, PC1C4_29760.
- 5-Phosphoribosylamine <=> 5'-Phosphoribosylglycinamide. ATP + 5-Phosphoribosylamine + Glycine <=> ADP + Orthophosphate + 5'-Phosphoribosylglycinamide (R04144, EC 6.3.4.13). Catalysed by phosphoribosylamine---glycine ligase: purD (PC1C4_06260).
- 5'-Phosphoribosyl-N-formylglycinamide <=> 2-(Formamido)-N1-(5'-phosphoribosyl)acetamidine. ATP + 5'-Phosphoribosyl-N-formylglycinamide + L-Glutamine + H2O <=> ADP + Orthophosphate + 2-(Formamido)-N1-(5'-phosphoribosyl)acetamidine + L-Glutamate (R04463, EC 6.3.5.3). Catalysed by phosphoribosylformylglycinamidine synthase: purL (PC1C4_17950).
- 2-(Formamido)-N1-(5'-phosphoribosyl)acetamidine <=> Aminoimidazole ribotide. ATP + 2-(Formamido)-N1-(5'-phosphoribosyl)acetamidine <=> ADP + Orthophosphate + Aminoimidazole ribotide (R04208, EC 6.3.3.1). Catalysed by phosphoribosylformylglycinamidine cyclo-ligase: PC1C4_29520.
- 5-Carboxyamino-1-(5-phospho-D-ribosyl)imidazole <=> 1-(5-Phospho-D-ribosyl)-5-amino-4-imidazolecarboxylate (R07405, EC 5.4.99.18). Catalysed by 5-(carboxyamino)imidazole ribonucleotide mutase: purE (PC1C4_05380).
- 1-(5-Phospho-D-ribosyl)-5-amino-4-imidazolecarboxylate <=> 1-(5'-Phosphoribosyl)-5-amino-4-(N-succinocarboxamide)-imidazole. ATP + 1-(5-Phospho-D-ribosyl)-5-amino-4-imidazolecarboxylate + L-Aspartate <=> ADP + Orthophosphate + 1-(5'-Phosphoribosyl)-5-amino-4-(N-succinocarboxamide)-imidazole (R04591, EC 6.3.2.6). Catalysed by phosphoribosylaminoimidazole-succinocarboxamide synthase: purC (PC1C4_29460).
- 1-(5'-Phosphoribosyl)-5-amino-4-(N-succinocarboxamide)-imidazole <=> 1-(5'-Phosphoribosyl)-5-amino-4-imidazolecarboxamide. 1-(5'-Phosphoribosyl)-5-amino-4-(N-succinocarboxamide)-imidazole <=> Fumarate + 1-(5'-Phosphoribosyl)-5-amino-4-imidazolecarboxamide (R04559, EC 4.3.2.2). Catalysed by adenylosuccinate lyase: PC1C4_00710.
- 1-(5'-Phosphoribosyl)-5-amino-4-imidazolecarboxamide <=> 1-(5'-Phosphoribosyl)-5-formamido-4-imidazolecarboxamide. 10-Formyltetrahydrofolate + 1-(5'-Phosphoribosyl)-5-amino-4-imidazolecarboxamide <=> Tetrahydrofolate + 1-(5'-Phosphoribosyl)-5-formamido-4-imidazolecarboxamide (R04560, EC 2.1.2.3). Catalysed by phosphoribosylaminoimidazolecarboxamide formyltransferase / IMP cyclohydrolase: PC1C4_29180.
- 5'-Phosphoribosylglycinamide <=> 5'-Phosphoribosyl-N-formylglycinamide. Formate + ATP + 5'-Phosphoribosylglycinamide <=> ADP + Orthophosphate + 5'-Phosphoribosyl-N-formylglycinamide (R06974, EC 6.3.1.21). Catalysed by phosphoribosylglycinamide formyltransferase 2: purT (PC1C4_18460).
- 2-Octaprenyl-6-methoxy-1,4-benzoquinone <=> 2-Octaprenyl-3-methyl-6-methoxy-1,4-benzoquinone. 2-Octaprenyl-6-methoxy-1,4-benzoquinone + S-Adenosyl-L-methionine <=> 2-Octaprenyl-3-methyl-6-methoxy-1,4-benzoquinone + S-Adenosyl-L-homocysteine (R04990). Catalysed by demethylmenaquinone methyltransferase / 2-methoxy-6-polyprenyl-1,4-benzoquinol methylase: menG.
- D-Fructose <=> D-Fructose 6-phosphate. ATP + D-Fructose <=> ADP + D-Fructose 6-phosphate (R00760, EC 2.7.1.4). Catalysed by fructokinase: PC1C4_01400, PC1C4_07770.
- Sucrose <=> D-Fructose. Sucrose + H2O <=> D-Fructose + D-Glucose (R00801, EC 3.2.1.20). Catalysed by alpha-glucosidase: PC1C4_10170, PC1C4_13230, PC1C4_15230.
- UDP-glucose <=> alpha,alpha'-Trehalose 6-phosphate. UDP-glucose + alpha-D-Glucose 6-phosphate <=> UDP + alpha,alpha'-Trehalose 6-phosphate (R02737, EC 2.4.1.15). Catalysed by trehalose 6-phosphate synthase/phosphatase: PC1C4_20460.
- alpha,alpha'-Trehalose 6-phosphate <=> alpha,alpha-Trehalose. alpha,alpha'-Trehalose 6-phosphate + H2O <=> alpha,alpha-Trehalose + Orthophosphate (R02778, EC 3.1.3.12). Catalysed by trehalose 6-phosphate synthase/phosphatase: PC1C4_20460.

Other genes on the map:
- PC1C4_22580: pyruvate, phosphate dikinase [K01006; EC 2.7.9.1]
- PC1C4_24490: beta-ureidopropionase [K12251; EC 3.5.1.53]

This pathway is Biosynthesis of secondary metabolites - Paraprevotella clara.
KEGG pathway pclr01110

Modules complete in this genome:
- Lysine biosynthesis, DAP aminotransferase pathway, aspartate => lysine (M00527)
- Valine/isoleucine biosynthesis, pyruvate => valine / 2-oxobutanoate => isoleucine (M00019)
- Cysteine biosynthesis, serine => cysteine (M00021)
- Tryptophan biosynthesis, chorismate => tryptophan (M00023)
- Histidine biosynthesis, PRPP => histidine (M00026)
- Pantothenate biosynthesis, valine/L-aspartate => pantothenate (M00119)
- Leucine biosynthesis, 2-oxoisovalerate => 2-oxoisocaproate (M00432)
- dTDP-L-Rha biosynthesis, Glc-1P => dTDP-L-Rha (M00793)

Related pathways:
- Glycolysis / Gluconeogenesis; Citrate cycle (TCA cycle); Pentose phosphate pathway; Ascorbate and aldarate metabolism; Ubiquinone and other terpenoid-quinone biosynthesis; Arginine biosynthesis; Purine metabolism; Alanine, aspartate and glutamate metabolism; Glycine, serine and threonine metabolism; Monobactam biosynthesis; Cysteine and methionine metabolism; Valine, leucine and isoleucine degradation; Valine, leucine and isoleucine biosynthesis; Lysine biosynthesis; Carbapenem biosynthesis; Histidine metabolism; Phenylalanine, tyrosine and tryptophan biosynthesis; Novobiocin biosynthesis; Phosphonate and phosphinate metabolism; Cyanoamino acid metabolism; Starch and sucrose metabolism; Streptomycin biosynthesis; Polyketide sugar unit biosynthesis; Acarbose and validamycin biosynthesis; Glycerophospholipid metabolism; Glyoxylate and dicarboxylate metabolism; Butanoate metabolism; Riboflavin metabolism; Pantothenate and CoA biosynthesis; Porphyrin metabolism; Terpenoid backbone biosynthesis; Biosynthesis of various plant secondary metabolites
